Biotin metabolism in Desulfobacca acetoxidans DSM 11109
Subsystem of KBase model GCF_000195295.1, a genome-scale metabolic model of Desulfobacca acetoxidans DSM 11109. It holds 3 reactions and 3 genes.
The model file names no subsystems; reactions are grouped by the subsystem or pathway that their identifiers have in BiGG, VMH, KEGG or MetaCyc, so a group may be only a fragment of its pathway.

- L-Alanine + H+ + Pimeloyl-CoA -> CoA + CO2 + 8-Amino-7-oxononanoate in the cytosol. 6-Carboxyhexanoyl-CoA:L-alanine C-carboxyhexanoyltransferase (decarboxylating) (EC 2.3.1.47), encoded by DESAC_RS02600. KEGG R03210.
- S-Adenosyl-L-methionine + 8-Amino-7-oxononanoate <-> 7-8-Diaminononanoate + S-Adenosyl-4-methylthio-2-oxobutanoate in the cytosol. S-Adenosyl-L-methionine:8-amino-7-oxononanoate aminotransferase (EC 2.6.1.62), encoded by DESAC_RS07485. KEGG R03231.
- ATP + CO2 + 7-8-Diaminononanoate -> ADP + Phosphate + 3 H+ + Dethiobiotin in the cytosol. 7,8-Diaminononanoate:carbon-dioxide cyclo-ligase (EC 6.3.3.3), encoded by DESAC_RS02605. KEGG R03182.

Genes: DESAC_RS07485, DESAC_RS02605, DESAC_RS02600